Ethanoligenens_0 (cgj-tang/MAMBO_MCMC_run): Pentose and glucuronate interconversions
Organism: an organism or community that the file does not name
3 reactions and 4 genes.
The model file names no subsystems; reactions are grouped by the subsystem or pathway that their identifiers have in BiGG, VMH, KEGG or MetaCyc, so a group may be only a fragment of its pathway.

reaction | equation | compartment | EC | gene rule | PMID
rxn01291_c0: L-Arabitol:NADP+ 1-oxidoreductase | NADP + L-Lyxitol <-> NADPH + H+ + L-Arabinose | cytosol_0 | 1.1.1.21 | kb|g.2855.peg.241 | -
rxn00213_c0: UTP:alpha-D-glucose-1-phosphate uridylyltransferase | UTP + Glucose-1-phosphate <-> PPi + UDP-glucose | cytosol_0 | 2.7.7.9 | kb|g.2855.peg.805 | -
rxn00211_c0: UDPglucose:NAD+ oxidoreductase | H2O + 2 NAD + UDP-glucose <-> 2 NADH + 3 H+ + UDPglucuronate | cytosol_0 | 1.1.1.22 | (kb|g.2855.peg.1625) or (kb|g.2855.peg.2115) | -